One subsystem of Model Exported from COBRA Toolbox (emilpaulitz/PCM), a genome-scale metabolic model of an organism or community that the file does not name: 8 reactions and 70 genes (part 67 of 68).

(continued) AtCg00700) or (ATTanz_1_CG10040 and ATTanz_1_CG10500 and ATTanz_1_CG11030 and ATTanz_1_CG11040 and ATTanz_1_1G15490 and ATTanz_1_1G42390 and ATTanz_1_1G59910 and ATTanz_1_1G70640 and ATTanz_1_2G14190 and ATTanz_1_2G29960 and ATTanz_1_3G30260 and ATTanz_1_3G46540 and ATTanz_1_4G14150 and AtCg00070 and AtCg00080 and AtCg00220 and AtCg00270 and AtCg00300 and AtCg00550 and AtCg00560 and AtCg00570 and AtCg00580 and AtCg00690 and AtCg00700) or (ATTanz_1_CG10300 and ATTanz_1_CG10430 and ATTanz_1_CG10930 and ATTanz_1_CG10940 and ATTanz_1_1G15490 and ATTanz_1_1G42390 and ATTanz_1_1G59910 and ATTanz_1_1G70640 and ATTanz_1_2G14190 and ATTanz_1_2G29960 and ATTanz_1_3G30260 and ATTanz_1_3G46540 and ATTanz_1_4G14150 and AtCg00070 and AtCg00080 and AtCg00220 and AtCg00270 and AtCg00300 and AtCg00550 and AtCg00560 and AtCg00570 and AtCg00580 and AtCg00690 and AtCg00700) or (ATTanz_1_CG10190 and ATTanz_1_CG10540 and ATTanz_1_CG10930 and ATTanz_1_CG10940 and ATTanz_1_1G15490 and ATTanz_1_1G42390 and ATTanz_1_1G59910 and ATTanz_1_1G70640 and ATTanz_1_2G14190 and ATTanz_1_2G29960 and ATTanz_1_3G30260 and ATTanz_1_3G46540 and ATTanz_1_4G14150 and AtCg00070 and AtCg00080 and AtCg00220 and AtCg00270 and AtCg00300 and AtCg00550 and AtCg00560 and AtCg00570 and AtCg00580 and AtCg00690 and AtCg00700) or (ATTanz_1_CG10110 and ATTanz_1_CG10500 and ATTanz_1_CG10730 and ATTanz_1_CG11260 and ATTanz_1_1G15490 and ATTanz_1_1G42390 and ATTanz_1_1G59910 and ATTanz_1_1G70640 and ATTanz_1_2G14190 and ATTanz_1_2G29960 and ATTanz_1_3G30260 and ATTanz_1_3G46540 and ATTanz_1_4G14150 and AtCg00070 and AtCg00080 and AtCg00220 and AtCg00270 and AtCg00300 and AtCg00550 and AtCg00560 and AtCg00570 and AtCg00580 and AtCg00690 and AtCg00700) or (ATTanz_1_CG10040 and ATTanz_1_CG10590 and ATTanz_1_CG10940 and ATTanz_1_CG11030 and ATTanz_1_1G15490 and ATTanz_1_1G42390 and ATTanz_1_1G59910 and ATTanz_1_1G70640 and ATTanz_1_2G14190 and ATTanz_1_2G29960 and ATTanz_1_3G30260 and ATTanz_1_3G46540 and ATTanz_1_4G14150 and AtCg00070 and AtCg00080 and AtCg00220 and AtCg00270 and AtCg00300 and AtCg00550 and AtCg00560 and AtCg00570 and AtCg00580 and AtCg00690 and AtCg00700) or (ATTanz_1_CG10040 and ATTanz_1_CG10590 and ATTanz_1_CG10930 and ATTanz_1_CG11040 and ATTanz_1_1G15490 and ATTanz_1_1G42390 and ATTanz_1_1G59910 and ATTanz_1_1G70640 and ATTanz_1_2G14190 and ATTanz_1_2G29960 and ATTanz_1_3G30260 and ATTanz_1_3G46540 and ATTanz_1_4G14150 and AtCg00070 and AtCg00080 and AtCg00220 and AtCg00270 and AtCg00300 and AtCg00550 and AtCg00560 and AtCg00570 and AtCg00580 and AtCg00690 and AtCg00700) or (ATTanz_1_CG10190 and ATTanz_1_CG10430 and ATTanz_1_CG10940 and ATTanz_1_CG11030 and ATTanz_1_1G15490 and ATTanz_1_1G42390 and ATTanz_1_1G59910 and ATTanz_1_1G70640 and ATTanz_1_2G14190 and ATTanz_1_2G29960 and ATTanz_1_3G30260 and ATTanz_1_3G46540 and ATTanz_1_4G14150 and AtCg00070 and AtCg00080 and AtCg00220 and AtCg00270 and AtCg00300 and AtCg00550 and AtCg00560 and AtCg00570 and AtCg00580 and AtCg00690 and AtCg00700) or (ATTanz_1_CG10190 and ATTanz_1_CG10430 and ATTanz_1_CG10930 and ATTanz_1_CG11040 and ATTanz_1_1G15490 and ATTanz_1_1G42390 and ATTanz_1_1G59910 and ATTanz_1_1G70640 and ATTanz_1_2G14190 and ATTanz_1_2G29960 and ATTanz_1_3G30260 and ATTanz_1_3G46540 and ATTanz_1_4G14150 and AtCg00070 and AtCg00080 and AtCg00220 and AtCg00270 and AtCg00300 and AtCg00550 and AtCg00560 and AtCg00570 and AtCg00580 and AtCg00690 and AtCg00700) or (ATTanz_1_CG10110 and ATTanz_1_CG10590 and ATTanz_1_CG10730 and ATTanz_1_CG11160 and ATTanz_1_1G15490 and ATTanz_1_1G42390 and ATTanz_1_1G59910 and ATTanz_1_1G70640 and ATTanz_1_2G14190 and ATTanz_1_2G29960 and ATTanz_1_3G30260 and ATTanz_1_3G46540 and ATTanz_1_4G14150 and AtCg00070 and AtCg00080 and AtCg00220 and AtCg00270 and AtCg00300 and AtCg00550 and AtCg00560 and AtCg00570 and AtCg00580 and AtCg00690 and AtCg00700) or (ATTanz_1_CG10190 and ATTanz_1_CG10500 and ATTanz_1_CG10730 and ATTanz_1_CG11160 and ATTanz_1_1G15490 and ATTanz_1_1G42390 and ATTanz_1_1G59910 and ATTanz_1_1G70640 and ATTanz_1_2G14190 and ATTanz_1_2G29960 and ATTanz_1_3G30260 and ATTanz_1_3G46540 and ATTanz_1_4G14150 and AtCg00070 and AtCg00080 and AtCg00220 and AtCg00270 and AtCg00300 and AtCg00550 and AtCg00560 and AtCg00570 and AtCg00580 and AtCg00690 and AtCg00700) or (ATTanz_1_CG10110 and ATTanz_1_CG10500 and ATTanz_1_CG10940 and ATTanz_1_CG11030 and ATTanz_1_1G15490 and ATTanz_1_1G42390 and ATTanz_1_1G59910 and ATTanz_1_1G70640 and ATTanz_1_2G14190 and ATTanz_1_2G29960 and ATTanz_1_3G30260 and ATTanz_1_3G46540 and ATTanz_1_4G14150 and AtCg00070 and AtCg00080 and AtCg00220 and AtCg00270 and AtCg00300 and AtCg00550 and AtCg00560 and AtCg00570 and AtCg00580 and AtCg00690 and AtCg00700) or (ATTanz_1_CG10110 and ATTanz_1_CG10500 and ATTanz_1_CG10930 and ATTanz_1_CG11040 and ATTanz_1_1G15490 and ATTanz_1_1G42390 and ATTanz_1_1G59910 and ATTanz_1_1G70640 and ATTanz_1_2G14190 and ATTanz_1_2G29960 and ATTanz_1_3G30260 and ATTanz_1_3G46540 and ATTanz_1_4G14150 and AtCg00070 and AtCg00080 and AtCg00220 and AtCg00270 and AtCg00300 and AtCg00550 and AtCg00560 and AtCg00570 and AtCg00580 and AtCg00690 and AtCg00700) or (ATTanz_1_CG10360 and ATTanz_1_CG10540 and ATTanz_1_CG10730 and ATTanz_1_CG10940 and ATTanz_1_1G15490 and ATTanz_1_1G42390 and ATTanz_1_1G59910 and ATTanz_1_1G70640 and ATTanz_1_2G14190 and ATTanz_1_2G29960 and ATTanz_1_3G30260 and ATTanz_1_3G46540 and ATTanz_1_4G14150 and AtCg00070 and AtCg00080 and AtCg00220 and AtCg00270 and AtCg00300 and AtCg00550 and AtCg00560 and AtCg00570 and AtCg00580 and AtCg00690 and AtCg00700) or (ATTanz_1_CG10300 and ATTanz_1_CG10500 and ATTanz_1_CG10730 and ATTanz_1_CG11040 and ATTanz_1_1G15490 and ATTanz_1_1G42390 and ATTanz_1_1G59910 and ATTanz_1_1G70640 and ATTanz_1_2G14190 and ATTanz_1_2G29960 and ATTanz_1_3G30260 and ATTanz_1_3G46540 and ATTanz_1_4G14150 and AtCg00070 and AtCg00080 and AtCg00220 and AtCg00270 and AtCg00300 and AtCg00550 and AtCg00560 and AtCg00570 and AtCg00580 and AtCg00690 and AtCg00700) or (ATTanz_1_CG10110 and ATTanz_1_CG10590 and ATTanz_1_CG10930 and ATTanz_1_CG10940 and ATTanz_1_1G15490 and ATTanz_1_1G42390 and ATTanz_1_1G59910 and ATTanz_1_1G70640 and ATTanz_1_2G14190 and ATTanz_1_2G29960 and ATTanz_1_3G30260 and ATTanz_1_3G46540 and ATTanz_1_4G14150 and AtCg00070 and AtCg00080 and AtCg00220 and AtCg00270 and AtCg00300 and AtCg00550 and AtCg00560 and AtCg00570 and AtCg00580 and AtCg00690 and AtCg00700) or (ATTanz_1_CG10040 and ATTanz_1_CG10540 and ATTanz_1_CG10730 and ATTanz_1_CG11260 and ATTanz_1_1G15490 and ATTanz_1_1G42390 and ATTanz_1_1G59910 and ATTanz_1_1G70640 and ATTanz_1_2G14190 and ATTanz_1_2G29960 and ATTanz_1_3G30260 and ATTanz_1_3G46540 and ATTanz_1_4G14150 and AtCg00070 and AtCg00080 and AtCg00220 and AtCg00270 and AtCg00300 and AtCg00550 and AtCg00560 and AtCg00570 and AtCg00580 and AtCg00690 and AtCg00700) or (ATTanz_1_CG10360 and ATTanz_1_CG10430 and ATTanz_1_CG10730 and ATTanz_1_CG11040 and ATTanz_1_1G15490 and ATTanz_1_1G42390 and ATTanz_1_1G59910 and ATTanz_1_1G70640 and ATTanz_1_2G14190 and ATTanz_1_2G29960 and ATTanz_1_3G30260 and ATTanz_1_3G46540 and ATTanz_1_4G14150 and AtCg00070 and AtCg00080 and AtCg00220 and AtCg00270 and AtCg00300 and AtCg00550 and AtCg00560 and AtCg00570 and AtCg00580 and AtCg00690 and AtCg00700) or (ATTanz_1_CG10300 and ATTanz_1_CG10590 and ATTanz_1_CG10730 and ATTanz_1_CG10940 and ATTanz_1_1G15490 and ATTanz_1_1G42390 and ATTanz_1_1G59910 and ATTanz_1_1G70640 and ATTanz_1_2G14190 and ATTanz_1_2G29960 and ATTanz_1_3G30260 and ATTanz_1_3G46540 and ATTanz_1_4G14150 and AtCg00070 and AtCg00080 and AtCg00220 and AtCg00270 and AtCg00300 and AtCg00550 and AtCg00560 and AtCg00570 and AtCg00580 and AtCg00690 and AtCg00700) or (ATTanz_1_CG10190 and ATTanz_1_CG10500 and ATTanz_1_CG10930 and ATTanz_1_CG10940 and ATTanz_1_1G15490 and ATTanz_1_1G42390 and ATTanz_1_1G59910 and ATTanz_1_1G70640 and ATTanz_1_2G14190 and ATTanz_1_2G29960 and ATTanz_1_3G30260 and ATTanz_1_3G46540 and ATTanz_1_4G14150 and AtCg00070 and AtCg00080 and AtCg00220 and AtCg00270 and AtCg00300 and AtCg00550 and AtCg00560 and AtCg00570 and AtCg00580 and AtCg00690 and AtCg00700) or (ATTanz_1_CG10040 and ATTanz_1_CG10430 and ATTanz_1_CG10940 and ATTanz_1_CG11150 and ATTanz_1_1G15490 and ATTanz_1_1G42390 and ATTanz_1_1G59910 and ATTanz_1_1G70640 and ATTanz_1_2G14190 and ATTanz_1_2G29960 and ATTanz_1_3G30260 and ATTanz_1_3G46540 and ATTanz_1_4G14150 and AtCg00070 and AtCg00080 and AtCg00220 and AtCg00270 and AtCg00300 and AtCg00550 and AtCg00560 and AtCg00570 and AtCg00580 and AtCg00690 and AtCg00700) or (ATTanz_1_CG10040 and ATTanz_1_CG10430 and ATTanz_1_CG10930 and ATTanz_1_CG11160 and ATTanz_1_1G15490 and ATTanz_1_1G42390 and ATTanz_1_1G59910 and ATTanz_1_1G70640 and ATTanz_1_2G14190 and ATTanz_1_2G29960 and ATTanz_1_3G30260 and ATTanz_1_3G46540 and ATTanz_1_4G14150 and AtCg00070 and AtCg00080 and AtCg00220 and AtCg00270 and AtCg00300 and AtCg00550 and AtCg00560 and AtCg00570 and AtCg00580 and AtCg00690 and AtCg00700) or (ATTanz_1_CG10040 and ATTanz_1_CG10430 and ATTanz_1_CG10730 and ATTanz_1_CG11360 and ATTanz_1_1G15490 and ATTanz_1_1G42390 and ATTanz_1_1G59910 and ATTanz_1_1G70640 and ATTanz_1_2G14190 and ATTanz_1_2G29960 and ATTanz_1_3G30260 and ATTanz_1_3G46540 and ATTanz_1_4G14150 and AtCg00070 and AtCg00080 and AtCg00220 and AtCg00270 and AtCg00300 and AtCg00550 and AtCg00560 and AtCg00570 and AtCg00580 and AtCg00690 and AtCg00700) or (ATTanz_1_CG10190 and ATTanz_1_CG10590 and ATTanz_1_CG10730 and ATTanz_1_CG11040 and ATTanz_1_1G15490 and ATTanz_1_1G42390 and ATTanz_1_1G59910 and ATTanz_1_1G70640 and ATTanz_1_2G14190 and ATTanz_1_2G29960 and ATTanz_1_3G30260 and ATTanz_1_3G46540 and ATTanz_1_4G14150 and AtCg00070 and AtCg00080 and AtCg00220 and AtCg00270 and AtCg00300 and AtCg00550 and AtCg00560 and AtCg00570 and AtCg00580 and AtCg00690 and AtCg00700) or (ATTanz_1_CG10040 and ATTanz_1_CG10540 and ATTanz_1_CG10940 and ATTanz_1_CG11030 and ATTanz_1_1G15490 and ATTanz_1_1G42390 and ATTanz_1_1G59910 and ATTanz_1_1G70640 and ATTanz_1_2G14190 and ATTanz_1_2G29960 and ATTanz_1_3G30260 and ATTanz_1_3G46540 and ATTanz_1_4G14150 and AtCg00070 and AtCg00080 and AtCg00220 and AtCg00270 and AtCg00300 and AtCg00550 and AtCg00560 and AtCg00570 and AtCg00580 and AtCg00690 and AtCg00700) or (ATTanz_1_CG10040 and ATTanz_1_CG10540 and ATTanz_1_CG10930 and ATTanz_1_CG11040 and ATTanz_1_1G15490 and ATTanz_1_1G42390 and ATTanz_1_1G59910 and ATTanz_1_1G70640 and ATTanz_1_2G14190 and ATTanz_1_2G29960 and ATTanz_1_3G30260 and ATTanz_1_3G46540 and ATTanz_1_4G14150 and AtCg00070 and AtCg00080 and AtCg00220 and AtCg00270 and AtCg00300 and AtCg00550 and AtCg00560 and AtCg00570 and AtCg00580 and AtCg00690 and AtCg00700) or (ATTanz_1_CG10110 and ATTanz_1_CG10540 and ATTanz_1_CG10730 and ATTanz_1_CG11160 and ATTanz_1_1G15490 and ATTanz_1_1G42390 and ATTanz_1_1G59910 and ATTanz_1_1G70640 and ATTanz_1_2G14190 and ATTanz_1_2G29960 and ATTanz_1_3G30260 and ATTanz_1_3G46540 and ATTanz_1_4G14150 and AtCg00070 and AtCg00080 and AtCg00220 and AtCg00270 and AtCg00300 and AtCg00550 and AtCg00560 and AtCg00570 and AtCg00580 and AtCg00690 and AtCg00700) or (ATTanz_1_CG10040 and ATTanz_1_CG10430 and ATTanz_1_CG11030 and ATTanz_1_CG11040 and ATTanz_1_1G15490 and ATTanz_1_1G42390 and ATTanz_1_1G59910 and ATTanz_1_1G70640 and ATTanz_1_2G14190 and ATTanz_1_2G29960 and ATTanz_1_3G30260 and ATTanz_1_3G46540 and ATTanz_1_4G14150 and AtCg00070 and AtCg00080 and AtCg00220 and AtCg00270 and AtCg00300 and AtCg00550 and AtCg00560 and AtCg00570 and AtCg00580 and AtCg00690 and AtCg00700) or (ATTanz_1_CG10360 and ATTanz_1_CG10500 and ATTanz_1_CG10730 and ATTanz_1_CG10940 and ATTanz_1_1G15490 and ATTanz_1_1G42390 and ATTanz_1_1G59910 and ATTanz_1_1G70640 and ATTanz_1_2G14190 and ATTanz_1_2G29960 and ATTanz_1_3G30260 and ATTanz_1_3G46540 and ATTanz_1_4G14150 and AtCg00070 and AtCg00080 and AtCg00220 and AtCg00270 and AtCg00300 and AtCg00550 and AtCg00560 and AtCg00570 and AtCg00580 and AtCg00690 and AtCg00700) or (ATTanz_1_CG10110 and ATTanz_1_CG10430 and ATTanz_1_CG10730 and ATTanz_1_CG11260 and ATTanz_1_1G15490 and ATTanz_1_1G42390 and ATTanz_1_1G59910 and ATTanz_1_1G70640 and ATTanz_1_2G14190 and ATTanz_1_2G29960 and ATTanz_1_3G30260 and ATTanz_1_3G46540 and ATTanz_1_4G14150 and AtCg00070 and AtCg00080 and AtCg00220 and AtCg00270 and AtCg00300 and AtCg00550 and AtCg00560 and AtCg00570 and AtCg00580 and AtCg00690 and AtCg00700) or (ATTanz_1_CG10040 and ATTanz_1_CG10500 and ATTanz_1_CG10730 and ATTanz_1_CG11260 and ATTanz_1_1G15490 and ATTanz_1_1G42390 and ATTanz_1_1G59910 and ATTanz_1_1G70640 and ATTanz_1_2G14190 and ATTanz_1_2G29960 and ATTanz_1_3G30260 and ATTanz_1_3G46540 and ATTanz_1_4G14150 and AtCg00070 and AtCg00080 and AtCg00220 and AtCg00270 and AtCg00300 and AtCg00550 and AtCg00560 and AtCg00570 and AtCg00580 and AtCg00690 and AtCg00700) or (ATTanz_1_CG10110 and ATTanz_1_CG10540 and ATTanz_1_CG10930 and ATTanz_1_CG10940 and ATTanz_1_1G15490 and ATTanz_1_1G42390 and ATTanz_1_1G59910 and ATTanz_1_1G70640 and ATTanz_1_2G14190 and ATTanz_1_2G29960 and ATTanz_1_3G30260 and ATTanz_1_3G46540 and ATTanz_1_4G14150 and AtCg00070 and AtCg00080 and AtCg00220 and AtCg00270 and AtCg00300 and AtCg00550 and AtCg00560 and AtCg00570 and AtCg00580 and AtCg00690 and AtCg00700) or (ATTanz_1_CG10040 and ATTanz_1_CG10590 and ATTanz_1_CG10730 and ATTanz_1_CG11160 and ATTanz_1_1G15490 and ATTanz_1_1G42390 and ATTanz_1_1G59910 and ATTanz_1_1G70640 and ATTanz_1_2G14190 and ATTanz_1_2G29960 and ATTanz_1_3G30260 and ATTanz_1_3G46540 and ATTanz_1_4G14150 and AtCg00070 and AtCg00080 and AtCg00220 and AtCg00270 and AtCg00300 and AtCg00550 and AtCg00560 and AtCg00570 and AtCg00580 and AtCg00690 and AtCg00700) or (ATTanz_1_CG10300 and ATTanz_1_CG10540 and ATTanz_1_CG10730 and ATTanz_1_CG10940 and ATTanz_1_1G15490 and ATTanz_1_1G42390 and ATTanz_1_1G59910 and ATTanz_1_1G70640 and ATTanz_1_2G14190 and ATTanz_1_2G29960 and ATTanz_1_3G30260 and ATTanz_1_3G46540 and ATTanz_1_4G14150 and AtCg00070 and AtCg00080 and AtCg00220 and AtCg00270 and AtCg00300 and AtCg00550 and AtCg00560 and AtCg00570 and AtCg00580 and AtCg00690 and AtCg00700) or (ATTanz_1_CG10190 and ATTanz_1_CG10430 and ATTanz_1_CG10730 and ATTanz_1_CG11160 and ATTanz_1_1G15490 and ATTanz_1_1G42390 and ATTanz_1_1G59910 and ATTanz_1_1G70640 and ATTanz_1_2G14190 and ATTanz_1_2G29960 and ATTanz_1_3G30260 and ATTanz_1_3G46540 and ATTanz_1_4G14150 and AtCg00070 and AtCg00080 and AtCg00220 and AtCg00270 and AtCg00300 and AtCg00550 and AtCg00560 and AtCg00570 and AtCg00580 and AtCg00690 and AtCg00700) or (ATTanz_1_CG10110 and ATTanz_1_CG10430 and ATTanz_1_CG10940 and ATTanz_1_CG11030 and ATTanz_1_1G15490 and ATTanz_1_1G42390 and ATTanz_1_1G59910 and ATTanz_1_1G70640 and ATTanz_1_2G14190 and ATTanz_1_2G29960 and ATTanz_1_3G30260 and ATTanz_1_3G46540 and ATTanz_1_4G14150 and AtCg00070 and AtCg00080 and AtCg00220 and AtCg00270 and AtCg00300 and AtCg00550 and AtCg00560 and AtCg00570 and AtCg00580 and AtCg00690 and AtCg00700) or (ATTanz_1_CG10110 and ATTanz_1_CG10430 and ATTanz_1_CG10930 and ATTanz_1_CG11040 and ATTanz_1_1G15490 and ATTanz_1_1G42390 and ATTanz_1_1G59910 and ATTanz_1_1G70640 and ATTanz_1_2G14190 and ATTanz_1_2G29960 and ATTanz_1_3G30260 and ATTanz_1_3G46540 and ATTanz_1_4G14150 and AtCg00070 and AtCg00080 and AtCg00220 and AtCg00270 and AtCg00300 and AtCg00550 and AtCg00560 and AtCg00570 and AtCg00580 and AtCg00690 and AtCg00700) or (ATTanz_1_CG10040 and ATTanz_1_CG10500 and ATTanz_1_CG10940 and ATTanz_1_CG11030 and ATTanz_1_1G15490 and ATTanz_1_1G42390 and ATTanz_1_1G59910 and ATTanz_1_1G70640 and ATTanz_1_2G14190 and ATTanz_1_2G29960 and ATTanz_1_3G30260 and ATTanz_1_3G46540 and ATTanz_1_4G14150 and AtCg00070 and AtCg00080 and AtCg00220 and AtCg00270 and AtCg00300 and AtCg00550 and AtCg00560 and AtCg00570 and AtCg00580 and AtCg00690 and AtCg00700) or (ATTanz_1_CG10040 and ATTanz_1_CG10500 and ATTanz_1_CG10930 and ATTanz_1_CG11040 and ATTanz_1_1G15490 and ATTanz_1_1G42390 and ATTanz_1_1G59910 and ATTanz_1_1G70640 and ATTanz_1_2G14190 and ATTanz_1_2G29960 and ATTanz_1_3G30260 and ATTanz_1_3G46540 and ATTanz_1_4G14150 and AtCg00070 and AtCg00080 and AtCg00220 and AtCg00270 and AtCg00300 and AtCg00550 and AtCg00560 and AtCg00570 and AtCg00580 and AtCg00690 and AtCg00700) or (ATTanz_1_CG10300 and ATTanz_1_CG10430 and ATTanz_1_CG10730 and ATTanz_1_CG11040 and ATTanz_1_1G15490 and ATTanz_1_1G42390 and ATTanz_1_1G59910 and ATTanz_1_1G70640 and ATTanz_1_2G14190 and ATTanz_1_2G29960 and ATTanz_1_3G30260 and ATTanz_1_3G46540 and ATTanz_1_4G14150 and AtCg00070 and AtCg00080 and AtCg00220 and AtCg00270 and AtCg00300 and AtCg00550 and AtCg00560 and AtCg00570 and AtCg00580 and AtCg00690 and AtCg00700) or (ATTanz_1_CG10190 and ATTanz_1_CG10540 and ATTanz_1_CG10730 and ATTanz_1_CG11040 and ATTanz_1_1G15490 and ATTanz_1_1G42390 and ATTanz_1_1G59910 and ATTanz_1_1G70640 and ATTanz_1_2G14190 and ATTanz_1_2G29960 and ATTanz_1_3G30260 and ATTanz_1_3G46540 and ATTanz_1_4G14150 and AtCg00070 and AtCg00080 and AtCg00220 and AtCg00270 and AtCg00300 and AtCg00550 and AtCg00560 and AtCg00570 and AtCg00580 and AtCg00690 and AtCg00700) or (ATTanz_1_CG10110 and ATTanz_1_CG10500 and ATTanz_1_CG10730 and ATTanz_1_CG11160 and ATTanz_1_1G15490 and ATTanz_1_1G42390 and ATTanz_1_1G59910 and ATTanz_1_1G70640 and ATTanz_1_2G14190 and ATTanz_1_2G29960 and ATTanz_1_3G30260 and ATTanz_1_3G46540 and ATTanz_1_4G14150 and AtCg00070 and AtCg00080 and AtCg00220 and AtCg00270 and AtCg00300 and AtCg00550 and AtCg00560 and AtCg00570 and AtCg00580 and AtCg00690 and AtCg00700) or (ATTanz_1_CG10040 and ATTanz_1_CG10590 and ATTanz_1_CG10930 and ATTanz_1_CG10940 and ATTanz_1_1G15490 and ATTanz_1_1G42390 and ATTanz_1_1G59910 and ATTanz_1_1G70640 and ATTanz_1_2G14190 and ATTanz_1_2G29960 and ATTanz_1_3G30260 and ATTanz_1_3G46540 and ATTanz_1_4G14150 and AtCg00070 and AtCg00080 and AtCg00220 and AtCg00270 and AtCg00300 and AtCg00550 and AtCg00560 and AtCg00570 and AtCg00580 and AtCg00690 and AtCg00700) or (ATTanz_1_CG10190 and ATTanz_1_CG10430 and ATTanz_1_CG10930 and ATTanz_1_CG10940 and ATTanz_1_1G15490 and ATTanz_1_1G42390 and ATTanz_1_1G59910 and ATTanz_1_1G70640 and ATTanz_1_2G14190 and ATTanz_1_2G29960 and ATTanz_1_3G30260 and ATTanz_1_3G46540 and ATTanz_1_4G14150 and AtCg00070 and AtCg00080 and AtCg00220 and AtCg00270 and AtCg00300 and AtCg00550 and AtCg00560 and AtCg00570 and AtCg00580 and AtCg00690 and AtCg00700) or (ATTanz_1_CG10110 and ATTanz_1_CG10500 and ATTanz_1_CG10930 and ATTanz_1_CG10940 and ATTanz_1_1G15490 and ATTanz_1_1G42390 and ATTanz_1_1G59910 and ATTanz_1_1G70640 and ATTanz_1_2G14190 and ATTanz_1_2G29960 and ATTanz_1_3G30260 and ATTanz_1_3G46540 and ATTanz_1_4G14150 and AtCg00070 and AtCg00080 and AtCg00220 and AtCg00270 and AtCg00300 and AtCg00550 and AtCg00560 and AtCg00570 and AtCg00580 and AtCg00690 and AtCg00700) or (ATTanz_1_CG10300 and ATTanz_1_CG10500 and ATTanz_1_CG10730 and ATTanz_1_CG10940 and ATTanz_1_1G15490 and ATTanz_1_1G42390 and ATTanz_1_1G59910 and ATTanz_1_1G70640 and ATTanz_1_2G14190 and ATTanz_1_2G29960 and ATTanz_1_3G30260 and ATTanz_1_3G46540 and ATTanz_1_4G14150 and AtCg00070 and AtCg00080 and AtCg00220 and AtCg00270 and AtCg00300 and AtCg00550 and AtCg00560 and AtCg00570 and AtCg00580 and AtCg00690 and AtCg00700) or (ATTanz_1_CG10110 and ATTanz_1_CG10590 and ATTanz_1_CG10730 and ATTanz_1_CG11040 and ATTanz_1_1G15490 and ATTanz_1_1G42390 and ATTanz_1_1G59910 and ATTanz_1_1G70640 and ATTanz_1_2G14190 and ATTanz_1_2G29960 and ATTanz_1_3G30260 and ATTanz_1_3G46540 and ATTanz_1_4G14150 and AtCg00070 and AtCg00080 and AtCg00220 and AtCg00270 and AtCg00300 and AtCg00550 and AtCg00560 and AtCg00570 and AtCg00580 and AtCg00690 and AtCg00700) or (ATTanz_1_CG10040 and ATTanz_1_CG10540 and ATTanz_1_CG10730 and ATTanz_1_CG11160 and ATTanz_1_1G15490 and ATTanz_1_1G42390 and ATTanz_1_1G59910 and ATTanz_1_1G70640 and ATTanz_1_2G14190 and ATTanz_1_2G29960 and ATTanz_1_3G30260 and ATTanz_1_3G46540 and ATTanz_1_4G14150 and AtCg00070 and AtCg00080 and AtCg00220 and AtCg00270 and AtCg00300 and AtCg00550 and AtCg00560 and AtCg00570 and AtCg00580 and AtCg00690 and AtCg00700) or (ATTanz_1_CG10360 and ATTanz_1_CG10430 and ATTanz_1_CG10730 and ATTanz_1_CG10940 and ATTanz_1_1G15490 and ATTanz_1_1G42390 and ATTanz_1_1G59910 and ATTanz_1_1G70640 and ATTanz_1_2G14190 and ATTanz_1_2G29960 and ATTanz_1_3G30260 and ATTanz_1_3G46540 and ATTanz_1_4G14150 and AtCg00070 and AtCg00080 and AtCg00220 and AtCg00270 and AtCg00300 and AtCg00550 and AtCg00560 and AtCg00570 and AtCg00580 and AtCg00690 and AtCg00700) or (ATTanz_1_CG10190 and ATTanz_1_CG10500 and ATTanz_1_CG10730 and ATTanz_1_CG11040 and ATTanz_1_1G15490 and ATTanz_1_1G42390 and ATTanz_1_1G59910 and ATTanz_1_1G70640 and ATTanz_1_2G14190 and ATTanz_1_2G29960 and ATTanz_1_3G30260 and ATTanz_1_3G46540 and ATTanz_1_4G14150 and AtCg00070 and AtCg00080 and AtCg00220 and AtCg00270 and AtCg00300 and AtCg00550 and AtCg00560 and AtCg00570 and AtCg00580 and AtCg00690 and AtCg00700) or (ATTanz_1_CG10040 and ATTanz_1_CG10430 and ATTanz_1_CG10730 and ATTanz_1_CG11260 and ATTanz_1_1G15490 and ATTanz_1_1G42390 and ATTanz_1_1G59910 and ATTanz_1_1G70640 and ATTanz_1_2G14190 and ATTanz_1_2G29960 and ATTanz_1_3G30260 and ATTanz_1_3G46540 and ATTanz_1_4G14150 and AtCg00070 and AtCg00080 and AtCg00220 and AtCg00270 and AtCg00300 and AtCg00550 and AtCg00560 and AtCg00570 and AtCg00580 and AtCg00690 and AtCg00700) or (ATTanz_1_CG10190 and ATTanz_1_CG10590 and ATTanz_1_CG10730 and ATTanz_1_CG10940 and ATTanz_1_1G15490 and ATTanz_1_1G42390 and ATTanz_1_1G59910 and ATTanz_1_1G70640 and ATTanz_1_2G14190 and ATTanz_1_2G29960 and ATTanz_1_3G30260 and ATTanz_1_3G46540 and ATTanz_1_4G14150 and AtCg00070 and AtCg00080 and AtCg00220 and AtCg00270 and AtCg00300 and AtCg00550 and AtCg00560 and AtCg00570 and AtCg00580 and AtCg00690 and AtCg00700) or (ATTanz_1_CG10040 and ATTanz_1_CG10540 and ATTanz_1_CG10930 and ATTanz_1_CG10940 and ATTanz_1_1G15490 and ATTanz_1_1G42390 and ATTanz_1_1G59910 and ATTanz_1_1G70640 and ATTanz_1_2G14190 and ATTanz_1_2G29960 and ATTanz_1_3G30260 and ATTanz_1_3G46540 and ATTanz_1_4G14150 and AtCg00070 and AtCg00080 and AtCg00220 and AtCg00270 and AtCg00300 and AtCg00550 and AtCg00560 and AtCg00570 and AtCg00580 and AtCg00690 and AtCg00700) or (ATTanz_1_CG10040 and ATTanz_1_CG10430 and ATTanz_1_CG10940 and ATTanz_1_CG11030 and ATTanz_1_1G15490 and ATTanz_1_1G42390 and ATTanz_1_1G59910 and ATTanz_1_1G70640 and ATTanz_1_2G14190 and ATTanz_1_2G29960 and ATTanz_1_3G30260 and ATTanz_1_3G46540 and ATTanz_1_4G14150 and AtCg00070 and AtCg00080 and AtCg00220 and AtCg00270 and AtCg00300 and AtCg00550 and AtCg00560 and AtCg00570 and AtCg00580 and AtCg00690 and AtCg00700) or (ATTanz_1_CG10040 and ATTanz_1_CG10430 and ATTanz_1_CG10930 and ATTanz_1_CG11040 and ATTanz_1_1G15490 and ATTanz_1_1G42390 and ATTanz_1_1G59910 and ATTanz_1_1G70640 and ATTanz_1_2G14190 and ATTanz_1_2G29960 and ATTanz_1_3G30260 and ATTanz_1_3G46540 and ATTanz_1_4G14150 and AtCg00070 and AtCg00080 and AtCg00220 and AtCg00270 and AtCg00300 and AtCg00550 and AtCg00560 and AtCg00570 and AtCg00580 and AtCg00690 and AtCg00700) or (ATTanz_1_CG10110 and ATTanz_1_CG10430 and ATTanz_1_CG10730 and ATTanz_1_CG11160 and ATTanz_1_1G15490 and ATTanz_1_1G42390 and ATTanz_1_1G59910 and ATTanz_1_1G70640 and ATTanz_1_2G14190 and ATTanz_1_2G29960 and ATTanz_1_3G30260 and ATTanz_1_3G46540 and ATTanz_1_4G14150 and AtCg00070 and AtCg00080 and AtCg00220 and AtCg00270 and AtCg00300 and AtCg00550 and AtCg00560 and AtCg00570 and AtCg00580 and AtCg00690 and AtCg00700) or (ATTanz_1_CG10040 and ATTanz_1_CG10500 and ATTanz_1_CG10730 and ATTanz_1_CG11160 and ATTanz_1_1G15490 and ATTanz_1_1G42390 and ATTanz_1_1G59910 and ATTanz_1_1G70640 and ATTanz_1_2G14190 and ATTanz_1_2G29960 and ATTanz_1_3G30260 and ATTanz_1_3G46540 and ATTanz_1_4G14150 and AtCg00070 and AtCg00080 and AtCg00220 and AtCg00270 and AtCg00300 and AtCg00550 and AtCg00560 and AtCg00570 and AtCg00580 and AtCg00690 and AtCg00700) or (ATTanz_1_CG10110 and ATTanz_1_CG10540 and ATTanz_1_CG10730 and ATTanz_1_CG11040 and ATTanz_1_1G15490 and ATTanz_1_1G42390 and ATTanz_1_1G59910 and ATTanz_1_1G70640 and ATTanz_1_2G14190 and ATTanz_1_2G29960 and ATTanz_1_3G30260 and ATTanz_1_3G46540 and ATTanz_1_4G14150 and AtCg00070 and AtCg00080 and AtCg00220 and AtCg00270 and AtCg00300 and AtCg00550 and AtCg00560 and AtCg00570 and AtCg00580 and AtCg00690 and AtCg00700) or (ATTanz_1_CG10110 and ATTanz_1_CG10430 and ATTanz_1_CG10930 and ATTanz_1_CG10940 and ATTanz_1_1G15490 and ATTanz_1_1G42390 and ATTanz_1_1G59910 and ATTanz_1_1G70640 and ATTanz_1_2G14190 and ATTanz_1_2G29960 and ATTanz_1_3G30260 and ATTanz_1_3G46540 and ATTanz_1_4G14150 and AtCg00070 and AtCg00080 and AtCg00220 and AtCg00270 and AtCg00300 and AtCg00550 and AtCg00560 and AtCg00570 and AtCg00580 and AtCg00690 and AtCg00700) or (ATTanz_1_CG10040 and ATTanz_1_CG10500 and ATTanz_1_CG10930 and ATTanz_1_CG10940 and ATTanz_1_1G15490 and ATTanz_1_1G42390 and ATTanz_1_1G59910 and ATTanz_1_1G70640 and ATTanz_1_2G14190 and ATTanz_1_2G29960 and ATTanz_1_3G30260 and ATTanz_1_3G46540 and ATTanz_1_4G14150 and AtCg00070 and AtCg00080 and AtCg00220 and AtCg00270 and AtCg00300 and AtCg00550 and AtCg00560 and AtCg00570 and AtCg00580 and AtCg00690 and AtCg00700) or (ATTanz_1_CG10300 and ATTanz_1_CG10430 and ATTanz_1_CG10730 and ATTanz_1_CG10940 and ATTanz_1_1G15490 and ATTanz_1_1G42390 and ATTanz_1_1G59910 and ATTanz_1_1G70640 and ATTanz_1_2G14190 and ATTanz_1_2G29960 and ATTanz_1_3G30260 and ATTanz_1_3G46540 and ATTanz_1_4G14150 and AtCg00070 and AtCg00080 and AtCg00220 and AtCg00270 and AtCg00300 and AtCg00550 and AtCg00560 and AtCg00570 and AtCg00580 and AtCg00690 and AtCg00700) or (ATTanz_1_CG10190 and ATTanz_1_CG10540 and ATTanz_1_CG10730 and ATTanz_1_CG10940 and ATTanz_1_1G15490 and ATTanz_1_1G42390 and ATTanz_1_1G59910 and ATTanz_1_1G70640 and ATTanz_1_2G14190 and ATTanz_1_2G29960 and ATTanz_1_3G30260 and ATTanz_1_3G46540 and ATTanz_1_4G14150 and AtCg00070 and AtCg00080 and AtCg00220 and AtCg00270 and AtCg00300 and AtCg00550 and AtCg00560 and AtCg00570 and AtCg00580 and AtCg00690 and AtCg00700) or (ATTanz_1_CG10040 and ATTanz_1_CG10590 and ATTanz_1_CG10730 and ATTanz_1_CG11040 and ATTanz_1_1G15490 and ATTanz_1_1G42390 and ATTanz_1_1G59910 and ATTanz_1_1G70640 and ATTanz_1_2G14190 and ATTanz_1_2G29960 and ATTanz_1_3G30260 and ATTanz_1_3G46540 and ATTanz_1_4G14150 and AtCg00070 and AtCg00080 and AtCg00220 and AtCg00270 and AtCg00300 and AtCg00550 and AtCg00560 and AtCg00570 and AtCg00580 and AtCg00690 and AtCg00700) or (ATTanz_1_CG10190 and ATTanz_1_CG10430 and ATTanz_1_CG10730 and ATTanz_1_CG11040 and ATTanz_1_1G15490 and ATTanz_1_1G42390 and ATTanz_1_1G59910 and ATTanz_1_1G70640 and ATTanz_1_2G14190 and ATTanz_1_2G29960 and ATTanz_1_3G30260 and ATTanz_1_3G46540 and ATTanz_1_4G14150 and AtCg00070 and AtCg00080 and AtCg00220 and AtCg00270 and AtCg00300 and AtCg00550 and AtCg00560 and AtCg00570 and AtCg00580 and AtCg00690 and AtCg00700) or (ATTanz_1_CG10110 and ATTanz_1_CG10500 and ATTanz_1_CG10730 and ATTanz_1_CG11040 and ATTanz_1_1G15490 and ATTanz_1_1G42390 and ATTanz_1_1G59910 and ATTanz_1_1G70640 and ATTanz_1_2G14190 and ATTanz_1_2G29960 and ATTanz_1_3G30260 and ATTanz_1_3G46540 and ATTanz_1_4G14150 and AtCg00070 and AtCg00080 and AtCg00220 and AtCg00270 and AtCg00300 and AtCg00550 and AtCg00560 and AtCg00570 and AtCg00580 and AtCg00690 and AtCg00700) or (ATTanz_1_CG10110 and ATTanz_1_CG10590 and ATTanz_1_CG10730 and ATTanz_1_CG10940 and ATTanz_1_1G15490 and ATTanz_1_1G42390 and ATTanz_1_1G59910 and ATTanz_1_1G70640 and ATTanz_1_2G14190 and ATTanz_1_2G29960 and ATTanz_1_3G30260 and ATTanz_1_3G46540 and ATTanz_1_4G14150 and AtCg00070 and AtCg00080 and AtCg00220 and AtCg00270 and AtCg00300 and AtCg00550 and AtCg00560 and AtCg00570 and AtCg00580 and AtCg00690 and AtCg00700) or (ATTanz_1_CG10190 and ATTanz_1_CG10500 and ATTanz_1_CG10730 and ATTanz_1_CG10940 and ATTanz_1_1G15490 and ATTanz_1_1G42390 and ATTanz_1_1G59910 and ATTanz_1_1G70640 and ATTanz_1_2G14190 and ATTanz_1_2G29960 and ATTanz_1_3G30260 and ATTanz_1_3G46540 and ATTanz_1_4G14150 and AtCg00070 and AtCg00080 and AtCg00220 and AtCg00270 and AtCg00300 and AtCg00550 and AtCg00560 and AtCg00570 and AtCg00580 and AtCg00690 and AtCg00700) or (ATTanz_1_CG10040 and ATTanz_1_CG10430 and ATTanz_1_CG10730 and ATTanz_1_CG11160 and ATTanz_1_1G15490 and ATTanz_1_1G42390 and ATTanz_1_1G59910 and ATTanz_1_1G70640 and ATTanz_1_2G14190 and ATTanz_1_2G29960 and ATTanz_1_3G30260 and ATTanz_1_3G46540 and ATTanz_1_4G14150 and AtCg00070 and AtCg00080 and AtCg00220 and AtCg00270 and AtCg00300 and AtCg00550 and AtCg00560 and AtCg00570 and AtCg00580 and AtCg00690 and AtCg00700) or (ATTanz_1_CG10040 and ATTanz_1_CG10540 and ATTanz_1_CG10730 and ATTanz_1_CG11040 and ATTanz_1_1G15490 and ATTanz_1_1G42390 and ATTanz_1_1G59910 and ATTanz_1_1G70640 and ATTanz_1_2G14190 and ATTanz_1_2G29960 and ATTanz_1_3G30260 and ATTanz_1_3G46540 and ATTanz_1_4G14150 and AtCg00070 and AtCg00080 and AtCg00220 and AtCg00270 and AtCg00300 and AtCg00550 and AtCg00560 and AtCg00570 and AtCg00580 and AtCg00690 and AtCg00700) or (ATTanz_1_CG10040 and ATTanz_1_CG10430 and ATTanz_1_CG10930 and ATTanz_1_CG10940 and ATTanz_1_1G15490 and ATTanz_1_1G42390 and ATTanz_1_1G59910 and ATTanz_1_1G70640 and ATTanz_1_2G14190 and ATTanz_1_2G29960 and ATTanz_1_3G30260 and ATTanz_1_3G46540 and ATTanz_1_4G14150 and AtCg00070 and AtCg00080 and AtCg00220 and AtCg00270 and AtCg00300 and AtCg00550 and AtCg00560 and AtCg00570 and AtCg00580 and AtCg00690 and AtCg00700) or (ATTanz_1_CG10110 and ATTanz_1_CG10540 and ATTanz_1_CG10730 and ATTanz_1_CG10940 and ATTanz_1_1G15490 and ATTanz_1_1G42390 and ATTanz_1_1G59910 and ATTanz_1_1G70640 and ATTanz_1_2G14190 and ATTanz_1_2G29960 and ATTanz_1_3G30260 and ATTanz_1_3G46540 and ATTanz_1_4G14150 and AtCg00070 and AtCg00080 and AtCg00220 and AtCg00270 and AtCg00300 and AtCg00550 and AtCg00560 and AtCg00570 and AtCg00580 and AtCg00690 and AtCg00700) or
(continued) (ATTanz_1_CG10110 and ATTanz_1_CG10430 and ATTanz_1_CG10730 and ATTanz_1_CG11040 and ATTanz_1_1G15490 and ATTanz_1_1G42390 and ATTanz_1_1G59910 and ATTanz_1_1G70640 and ATTanz_1_2G14190 and ATTanz_1_2G29960 and ATTanz_1_3G30260 and ATTanz_1_3G46540 and ATTanz_1_4G14150 and AtCg00070 and AtCg00080 and AtCg00220 and AtCg00270 and AtCg00300 and AtCg00550 and AtCg00560 and AtCg00570 and AtCg00580 and AtCg00690 and AtCg00700) or (ATTanz_1_CG10040 and ATTanz_1_CG10500 and ATTanz_1_CG10730 and ATTanz_1_CG11040 and ATTanz_1_1G15490 and ATTanz_1_1G42390 and ATTanz_1_1G59910 and ATTanz_1_1G70640 and ATTanz_1_2G14190 and ATTanz_1_2G29960 and ATTanz_1_3G30260 and ATTanz_1_3G46540 and ATTanz_1_4G14150 and AtCg00070 and AtCg00080 and AtCg00220 and AtCg00270 and AtCg00300 and AtCg00550 and AtCg00560 and AtCg00570 and AtCg00580 and AtCg00690 and AtCg00700) or (ATTanz_1_CG10040 and ATTanz_1_CG10590 and ATTanz_1_CG10730 and ATTanz_1_CG10940 and ATTanz_1_1G15490 and ATTanz_1_1G42390 and ATTanz_1_1G59910 and ATTanz_1_1G70640 and ATTanz_1_2G14190 and ATTanz_1_2G29960 and ATTanz_1_3G30260 and ATTanz_1_3G46540 and ATTanz_1_4G14150 and AtCg00070 and AtCg00080 and AtCg00220 and AtCg00270 and AtCg00300 and AtCg00550 and AtCg00560 and AtCg00570 and AtCg00580 and AtCg00690 and AtCg00700) or (ATTanz_1_CG10190 and ATTanz_1_CG10430 and ATTanz_1_CG10730 and ATTanz_1_CG10940 and ATTanz_1_1G15490 and ATTanz_1_1G42390 and ATTanz_1_1G59910 and ATTanz_1_1G70640 and ATTanz_1_2G14190 and ATTanz_1_2G29960 and ATTanz_1_3G30260 and ATTanz_1_3G46540 and ATTanz_1_4G14150 and AtCg00070 and AtCg00080 and AtCg00220 and AtCg00270 and AtCg00300 and AtCg00550 and AtCg00560 and AtCg00570 and AtCg00580 and AtCg00690 and AtCg00700) or (ATTanz_1_CG10110 and ATTanz_1_CG10500 and ATTanz_1_CG10730 and ATTanz_1_CG10940 and ATTanz_1_1G15490 and ATTanz_1_1G42390 and ATTanz_1_1G59910 and ATTanz_1_1G70640 and ATTanz_1_2G14190 and ATTanz_1_2G29960 and ATTanz_1_3G30260 and ATTanz_1_3G46540 and ATTanz_1_4G14150 and AtCg00070 and AtCg00080 and AtCg00220 and AtCg00270 and AtCg00300 and AtCg00550 and AtCg00560 and AtCg00570 and AtCg00580 and AtCg00690 and AtCg00700) or (ATTanz_1_CG10040 and ATTanz_1_CG10540 and ATTanz_1_CG10730 and ATTanz_1_CG10940 and ATTanz_1_1G15490 and ATTanz_1_1G42390 and ATTanz_1_1G59910 and ATTanz_1_1G70640 and ATTanz_1_2G14190 and ATTanz_1_2G29960 and ATTanz_1_3G30260 and ATTanz_1_3G46540 and ATTanz_1_4G14150 and AtCg00070 and AtCg00080 and AtCg00220 and AtCg00270 and AtCg00300 and AtCg00550 and AtCg00560 and AtCg00570 and AtCg00580 and AtCg00690 and AtCg00700) or (ATTanz_1_CG10040 and ATTanz_1_CG10430 and ATTanz_1_CG10730 and ATTanz_1_CG11040 and ATTanz_1_1G15490 and ATTanz_1_1G42390 and ATTanz_1_1G59910 and ATTanz_1_1G70640 and ATTanz_1_2G14190 and ATTanz_1_2G29960 and ATTanz_1_3G30260 and ATTanz_1_3G46540 and ATTanz_1_4G14150 and AtCg00070 and AtCg00080 and AtCg00220 and AtCg00270 and AtCg00300 and AtCg00550 and AtCg00560 and AtCg00570 and AtCg00580 and AtCg00690 and AtCg00700) or (ATTanz_1_CG10110 and ATTanz_1_CG10430 and ATTanz_1_CG10730 and ATTanz_1_CG10940 and ATTanz_1_1G15490 and ATTanz_1_1G42390 and ATTanz_1_1G59910 and ATTanz_1_1G70640 and ATTanz_1_2G14190 and ATTanz_1_2G29960 and ATTanz_1_3G30260 and ATTanz_1_3G46540 and ATTanz_1_4G14150 and AtCg00070 and AtCg00080 and AtCg00220 and AtCg00270 and AtCg00300 and AtCg00550 and AtCg00560 and AtCg00570 and AtCg00580 and AtCg00690 and AtCg00700) or (ATTanz_1_CG10040 and ATTanz_1_CG10500 and ATTanz_1_CG10730 and ATTanz_1_CG10940 and ATTanz_1_1G15490 and ATTanz_1_1G42390 and ATTanz_1_1G59910 and ATTanz_1_1G70640 and ATTanz_1_2G14190 and ATTanz_1_2G29960 and ATTanz_1_3G30260 and ATTanz_1_3G46540 and ATTanz_1_4G14150 and AtCg00070 and AtCg00080 and AtCg00220 and AtCg00270 and AtCg00300 and AtCg00550 and AtCg00560 and AtCg00570 and AtCg00580 and AtCg00690 and AtCg00700) or (ATTanz_1_CG10040 and ATTanz_1_CG10430 and ATTanz_1_CG10730 and ATTanz_1_CG10940 and ATTanz_1_1G15490 and ATTanz_1_1G42390 and ATTanz_1_1G59910 and ATTanz_1_1G70640 and ATTanz_1_2G14190 and ATTanz_1_2G29960 and ATTanz_1_3G30260 and ATTanz_1_3G46540 and ATTanz_1_4G14150 and AtCg00070 and AtCg00080 and AtCg00220 and AtCg00270 and AtCg00300 and AtCg00550 and AtCg00560 and AtCg00570 and AtCg00580 and AtCg00690 and AtCg00700) or (ATTanz_1_CG10590 and ATTanz_1_CG11450 and ATTanz_1_CG11570 and ATTanz_1_CG12230 and ATTanz_1_1G15490 and ATTanz_1_1G42390 and ATTanz_1_1G59910 and ATTanz_1_1G70640 and ATTanz_1_2G14190 and ATTanz_1_2G29960 and ATTanz_1_3G30260 and ATTanz_1_4G28350 and ATTanz_1_5G66040 and AtCg00070 and AtCg00080 and AtCg00220 and AtCg00270 and AtCg00300 and AtCg00550 and AtCg00560 and AtCg00570 and AtCg00580 and AtCg00690 and AtCg00700).
- 2 H+, proton + 2 Superoxide <-> O2, oxygen + Hydrogen peroxide in the chloroplast. superoxide:superoxide oxidoreductase (EC 1.15.1.1), encoded by ATTanz_1_2G27760.

Subsystem: Water-water cycle